Cardiolipin Biosynthesis CL(16:0/16:0/i-18:0/i-18:0) (SMP0301583)

Organism: Mus musculus
Category: Metabolite Pathway / Metabolic

Summary:
Cardiolipin (CL) is an important component of the inner mitochondrial membrane where it constitutes about 20% of the total lipid composition. It is essential for the optimal function of numerous enzymes that are involved in mitochondrial energy metabolism (Wikipedia). Cardiolipin biosynthesis occurs mainly in the mitochondria, but there also exists an alternative synthesis route for CDP-diacylglycerol that takes place in the endoplasmic reticulum. This second route may supplement this pathway. All membrane-localized enzymes are coloured dark green in the image. First, dihydroxyacetone phosphate (or glycerone phosphate) from glycolysis is used by the cytosolic enzyme glycerol-3-phosphate dehydrogenase [NAD(+)] to synthesize sn-glycerol 3-phosphate. Second, the mitochondrial outer membrane enzyme glycerol-3-phosphate acyltransferase esterifies an acyl-group to the sn-1 position of sn-glycerol 3-phosphate to form 1-acyl-sn-glycerol 3-phosphate (lysophosphatidic acid or LPA). Third, the enzyme 1-acyl-sn-glycerol-3-phosphate acyltransferase converts LPA into phosphatidic acid (PA or 1,2-diacyl-sn-glycerol 3-phosphate) by esterifying an acyl-group to the sn-2 position of the glycerol backbone. PA is then transferred to the inner mitochondrial membrane to continue cardiolipin synthesis. Fourth, magnesium-dependent phosphatidate cytidylyltransferase catalyzes the conversion of PA into CDP-diacylglycerol. Fifth, CDP-diacylglycerol--glycerol-3-phosphate 3-phosphatidyltransferase synthesizes phosphatidylglycerophosphate (PGP). Sixth, phosphatidylglycerophosphatase and protein-tyrosine phosphatase dephosphorylates PGP to form phosphatidylglycerol (PG). Last, cardiolipin synthase catalyzes the synthesis of cardiolipin by transferring a phosphatidyl group from a second CDP-diacylglycerol to PG. It requires a divalent metal cation cofactor.

References:
PMID 3027100, PMID 3755721, PMID 3015943, PMID 1721057, PMID 16682971, PMID 16141072